Fatty acid elongation in an organism or community that the file does not name
Subsystem of Rhizobium_SEED_model (davidarturolr/BCOM4102), a genome-scale metabolic model of an organism or community that the file does not name. It holds 12 reactions and 6 genes.
The model file names no subsystems; reactions are grouped by the subsystem or pathway that their identifiers have in BiGG, VMH, KEGG or MetaCyc, so a group may be only a fragment of its pathway.

reaction | equation | compartment | EC | gene rule | PMID
Hexanoyl-CoA:acetyl-CoA C-acyltransferase | Acetyl-CoA + Hexanoyl-CoA <=> CoA + 3-Oxooctanoyl-CoA | cytosol_0 | 2.3.1.16 | fig|6666666.757264.peg.360 | -
(S)-Hydroxydecanoyl-CoA hydro-lyase | (S)-Hydroxydecanoyl-CoA <=> H2O + (2E)-Decenoyl-CoA | cytosol_0 | 4.2.1.17, 4.2.1.74 | fig|6666666.757264.peg.27 or fig|6666666.757264.peg.18 or fig|6666666.757264.peg.26 | -
(S)-3-Hydroxydodecanoyl-CoA hydro-lyase | (S)-3-Hydroxydodecanoyl-CoA <=> H2O + (2E)-Dodecenoyl-CoA | cytosol_0 | 4.2.1.17, 4.2.1.74 | fig|6666666.757264.peg.18 or fig|6666666.757264.peg.26 or fig|6666666.757264.peg.27 | -
(S)-3-Hydroxyhexadecanoyl-CoA hydro-lyase | (S)-3-Hydroxyhexadecanoyl-CoA <=> H2O + (2E)-Hexadecenoyl-CoA | cytosol_0 | 4.2.1.17, 4.2.1.74 | fig|6666666.757264.peg.18 or fig|6666666.757264.peg.26 or fig|6666666.757264.peg.27 | -
Octanoyl-CoA:acetyl-CoA C-acyltransferase | Acetyl-CoA + Octanoyl-CoA <=> CoA + 3-Oxodecanoyl-CoA | cytosol_0 | 2.3.1.16 | fig|6666666.757264.peg.360 | -
myristoyl-CoA:acetylCoA C-myristoyltransferase | Acetyl-CoA + Myristoyl-CoA <=> CoA + 3-Oxopalmitoyl-CoA | cytosol_0 | 2.3.1.155, 2.3.1.16 | fig|6666666.757264.peg.360 | -
(S)-Hydroxyoctanoyl-CoA hydro-lyase | (S)-Hydroxyoctanoyl-CoA <=> H2O + (2E)-Octenoyl-CoA | cytosol_0 | 4.2.1.17, 4.2.1.74 | fig|6666666.757264.peg.18 or fig|6666666.757264.peg.26 or fig|6666666.757264.peg.27 | -
Decanoyl-CoA:acetyl-CoA C-acyltransferase | Acetyl-CoA + Decanoyl-CoA <=> CoA + 3-Oxododecanoyl-CoA | cytosol_0 | 2.3.1.16 | fig|6666666.757264.peg.360 | -
butanoyl CoA acetyl CoA C butanoyltransferase | Acetyl-CoA + Butyryl-CoA <=> CoA + 3-Oxohexanoyl-CoA | cytosol_0 | 2.3.1.16, 2.3.1.9 | fig|6666666.757264.peg.360 or fig|6666666.757264.peg.360 | -
(S)-3-Hydroxytetradecanoyl-CoA hydro-lyase | (S)-3-Hydroxytetradecanoyl-CoA <=> H2O + (2E)-Tetradecenoyl-CoA | cytosol_0 | 4.2.1.17, 4.2.1.74 | fig|6666666.757264.peg.27 or fig|6666666.757264.peg.26 or fig|6666666.757264.peg.18 | -
(3R)-3-Hydroxyacyl-CoA:NADP+ oxidoreductase | NADP + (R)-3-Hydroxyacyl-CoA <=> NADPH + H+ + 3-Oxoacyl-CoA | cytosol_0 | 1.1.1.330, 1.1.1.36 | fig|6666666.757264.peg.415 or fig|6666666.757264.peg.871 | -
Lauroyl-CoA:acetyl-CoA C-acyltransferase | Acetyl-CoA + Lauroyl-CoA <=> CoA + 3-Oxotetradecanoyl-CoA | cytosol_0 | 2.3.1.16 | fig|6666666.757264.peg.360 | -